# Cardiolipin Biosynthesis CL(18:2(9Z,12Z)/16:0/16:0/18:0) (SMP0656645)

Organism: Rattus norvegicus
Category: Metabolite Pathway / Metabolic
Propagated by homology from SMP0216839

## Description
Cardiolipin (CL) is an important component of the inner mitochondrial membrane where it constitutes about 20% of the total lipid composition. It is essential for the optimal function of numerous enzymes that are involved in mitochondrial energy metabolism (Wikipedia). Cardiolipin biosynthesis occurs mainly in the mitochondria, but there also exists an alternative synthesis route for CDP-diacylglycerol that takes place in the endoplasmic reticulum. This second route may supplement this pathway. All membrane-localized enzymes are coloured dark green in the image. First, dihydroxyacetone phosphate (or glycerone phosphate) from glycolysis is used by the cytosolic enzyme glycerol-3-phosphate dehydrogenase [NAD(+)] to synthesize sn-glycerol 3-phosphate. Second, the mitochondrial outer membrane enzyme glycerol-3-phosphate acyltransferase esterifies an acyl-group to the sn-1 position of sn-glycerol 3-phosphate to form 1-acyl-sn-glycerol 3-phosphate (lysophosphatidic acid or LPA). Third, the enzyme 1-acyl-sn-glycerol-3-phosphate acyltransferase converts LPA into phosphatidic acid (PA or 1,2-diacyl-sn-glycerol 3-phosphate) by esterifying an acyl-group to the sn-2 position of the glycerol backbone. PA is then transferred to the inner mitochondrial membrane to continue cardiolipin synthesis. Fourth, magnesium-dependent phosphatidate cytidylyltransferase catalyzes the conversion of PA into CDP-diacylglycerol. Fifth, CDP-diacylglycerol--glycerol-3-phosphate 3-phosphatidyltransferase synthesizes phosphatidylglycerophosphate (PGP). Sixth, phosphatidylglycerophosphatase and protein-tyrosine phosphatase dephosphorylates PGP to form phosphatidylglycerol (PG). Last, cardiolipin synthase catalyzes the synthesis of cardiolipin by transferring a phosphatidyl group from a second CDP-diacylglycerol to PG. It requires a divalent metal cation cofactor.

## References
PMID 15057822, PMID 22673903, PMID 15489334, PMID 15632090